GeneralModel (HelikarLab/COMO): Histidine metabolism
Organism: Homo sapiens
14 reactions and 19 genes.

reaction | equation | compartment | EC | gene rule | PMID
3MHISc: Formation of Methyl-Histidine | S-Adenosyl-L-Methionine + L-Histidine ⇌ 3-Methylhistidine + S-Adenosyl-L-Homocysteine + Proton | cytoplasm | 2.1.1.- | - | -
HISD | L-Histidine → Ammonium + Urocanate | cytoplasm | 4.3.1.3 | HAL | -
URCN: Urocanase | Water + Urocanate → 4-Imidazolone-5-Propanoate | cytoplasm | 4.2.1.49 | UROC1 | -
IZPN: Imidazolonepropionase | 4-Imidazolone-5-Propanoate + Water → N-Formimidoyl-L-Glutamate + Proton | cytoplasm | 3.5.2, 3.5.2.7 | AMDHD1 | -
GluForTx: Formimidoyltransferase cyclodeaminase | N-Formimidoyl-L-Glutamate + Proton + 5,6,7,8-Tetrahydrofolate → 5-Formiminotetrahydrofolate + L-Glutamate | cytoplasm | 2.1.2.5 | FTCD | -
HISDC: Histidine decarboxylase | Proton + L-Histidine → Carbon Dioxide + Histamine | cytoplasm | 4.1.1.28 | DDC or HDC | -
HISTASE | Water + Histamine + Oxygen → Hydrogen Peroxide + Imidazole-4-Acetaldehyde + Ammonium | cytoplasm | 1.4.3.6 | AOC2 | -
IMACTD: Imidazole acetaldeyde dehydrogenase | Water + Imidazole-4-Acetaldehyde + Nicotinamide Adenine Dinucleotide → 2 Proton + Imidazol-4-Ylacetate + Nicotinamide Adenine Dinucleotide - Reduced | cytoplasm | 1.2.1.3 | ALDH1A1 or ALDH1A2 or ALDH3A2 or ALDH9A1 or ALDH7A1 | -
SAMHISTA: S-Adenosyl-L-methionine:histamine N-tele-methyltransferase | S-Adenosyl-L-Methionine + Histamine → S-Adenosyl-L-Homocysteine + Proton + N(Tele)-Methylhistaminium | cytoplasm | 2.1.1.8 | HNMT | -
MHISOR: N-Methylhistamine:oxygen oxidoreductase (deaminating) | Water + N(Tele)-Methylhistaminium + Oxygen → 1-Methylimidazole-4-Acetaldehyde + Hydrogen Peroxide + Ammonium | cytoplasm | 1.4.3.4 | AOC2 or AOC3 | -
MACOXO: 3-Methylimidazole acetaldehyde:NAD+ oxidoreductase | 1-Methylimidazole-4-Acetaldehyde + Water + Nicotinamide Adenine Dinucleotide → 3-Methylimidazoleacetic Acid + 2 Proton + Nicotinamide Adenine Dinucleotide - Reduced | cytoplasm | 1.2.1.5 | ALDH3A1 or ALDH3B1 or MAOB or ALDH3B2 or ALDH1A3 | -
HMCARNc: Formation of Homocarnosine | 4-Aminobutanoate + Adenosine Triphosphate + L-Histidine → Adenosine Monophosphate + Proton + Homocarnosine + Diphosphate | cytoplasm | 6.3.2.11 | - | -
RE3629C: RE3629 | S-[2-Carboxy-1-(1 H-Imidazol-4-Yl)Ethyl]-L-Cysteine + Acetyl Coenzyme A → N-Acetyl-S-[2-Carboxy-1-(1 H-Imidazol-4-Yl)Ethyl]-L-Cysteine + Coenzyme A + Proton | cytoplasm | 3.1.2.2 | - | -
RE3630C | N-Acetyl-S-[2-Carboxy-1-(1 H-Imidazol-4-Yl)Ethyl]-L-Cysteine + Water ⇌ S-[2-Carboxy-1-(1 H-Imidazol-4-Yl)Ethyl]-L-Cysteine + Acetate | cytoplasm | 3.1.2.2 | - | -

Genes: FTCD, HAL, DDC, HDC, AOC2, ALDH1A1, ALDH1A2, ALDH3A2, ALDH9A1, ALDH7A1, AMDHD1, ALDH3A1, ALDH3B1, MAOB, ALDH3B2, ALDH1A3, AOC3, HNMT, UROC1